A KEGG organism pathway
Organism: Pteropus vampyrus (Indian flying fox) (Eukaryotes > Animals > Mammals > Chiroptera)
Projected from a reference pathway through KEGG orthologs, so not all of it need apply to this organism.

[Interactions and regulation (reference wiring, genes placed by orthology)]
  120614818 [CSNK1E] phosphorylates PER2.
  PER2 activates the complex of 120614818 [CSNK1E] + PER2.
  The complex of 120614818 [CSNK1E] + PER2 changes state to the complex of 120614818 [CSNK1E] + PER2.
  The complex of 120614818 [CSNK1E] + PER2 changes state to the complex of 120614818 [CSNK1E] + PER2.
  The complex of 120614818 [CSNK1E] + PER2 inhibits the complex of ARNTL + CLOCK.
  The complex of ARNTL + CLOCK induces expression of PER2 and HLF.
  HLF induces expression of CLOCK and ARNTL.
  The complex of LSM12 + ATXN2/ATXN2L indirectly activates PER2.

[Genes]
  CLOCK (120588086): circadian locomoter output cycles protein kaput isoform X1 [K02223; EC 2.3.1.48]
  ARNTL (120603225): aryl hydrocarbon receptor nuclear translocator-like protein 1 [K02296]
  PER2 (120601708): period circadian protein 2 [K02633]
  GSK3B (120586669): glycogen synthase kinase-3 beta isoform X1 [K03083; EC 2.7.11.26]
  120614818: casein kinase I isoform X1 [K08960; EC 2.7.11.1]
  HLF (120620773): hepatic leukemia factor [K09057]
  ATXN2 (120616100): ataxin-2 [K23625]
  ATXN2L (120620137): ataxin-2 [K23625]
  LSM12 (120589207): protein LSM12 [K23643]

This pathway is Circadian rhythm - fly - Pteropus vampyrus (Indian flying fox).
KEGG pathway pgig04711
Class: Organismal Systems > Environmental adaptation
